# Homologous recombination - Spirosoma sp. SC4-14
KEGG pathway spio03440
Organism: Spirosoma sp. SC4-14 (Prokaryotes > Bacteria > Bacteroidota > Spirosoma)
Genes are placed on KEGG's reference pathway by orthology. The organism may not use every step.
Only part of this genome's gene assignments is listed here.
Class: Genetic Information Processing > Replication and repair

Homologous recombination (HR) is essential for the accurate repair of DNA double-strand breaks (DSBs), potentially lethal lesions. HR takes place in the late S-G2 phase of the cell cycle and involves the generation of a single-stranded region of DNA, followed by strand invasion, formation of a Holliday junction, DNA synthesis using the intact strand as a template, branch migration and resolution. It is investigated that RecA/Rad51 family proteins play a central role. The breast cancer susceptibility protein Brca2 and the RecQ helicase BLM (Bloom syndrome mutated) are tumor suppressors that maintain genome integrity, at least in part, through HR.

Genes:
  pnp (WBJ53_15700): polyribonucleotide nucleotidyltransferase [K00962; EC 2.7.7.8]
  ruvC (WBJ53_15085): crossover junction endodeoxyribonuclease RuvC [K01159; EC 3.1.21.10]
  dnaG (WBJ53_28205): DNA primase [K02316; EC 2.7.7.101]
  polA (WBJ53_21795): DNA polymerase I [K02335; EC 2.7.7.7]
  dnaE (WBJ53_21780): DNA polymerase III subunit alpha [K02337; EC 2.7.7.7]
  dnaN (WBJ53_29260): DNA polymerase III subunit beta [K02338; EC 2.7.7.7]
  WBJ53_16835: DNA polymerase III subunit delta [K02341; EC 2.7.7.7]
  WBJ53_20435: 3'-5' exonuclease [K02342; EC 2.7.7.7]
  ssb (WBJ53_28155): single-strand DNA-binding protein [K03111]
  sbcD (WBJ53_00700): DNA repair protein SbcD/Mre11 [K03547]
  recA (WBJ53_28060): recombination protein RecA [K03553]
  recO (WBJ53_05120): DNA repair protein RecO (recombination protein O) [K03584]
  recN (WBJ53_14280): DNA repair protein RecN (Recombination protein N) [K03631]
  recG (WBJ53_14155): ATP-dependent DNA helicase RecG [K03655; EC 5.6.2.4]
  priA (WBJ53_03895): primosomal protein N' (replication factor Y) (superfamily II helicase) [K04066; EC 5.6.2.4]
  recJ (WBJ53_05135): single-stranded-DNA-specific exonuclease [K07462; EC 3.1.-.-]
